Inositol phosphate metabolism in Lactobacillus buchneri CD034
Subsystem of Path2Models BMID000000142799, a genome-scale metabolic model of Lactobacillus buchneri CD034. It holds 4 reactions and 2 genes.
The model assigns no subsystems; reactions are grouped by the KEGG pathway of their KEGG reaction, so a group may be only a fragment of its pathway. Arrows are two-way because the pipeline did not curate directions.

reaction | equation | compartment | EC | gene rule | PMID
D-glyceraldehyde-3-phosphate aldose-ketose-isomerase | glycerone phosphate ⇌ D-glyceraldehyde 3-phosphate | intracellular | 5.3.1.1 | LBUCD034_1446 | -
1D-myo-Inositol 3-phosphate phosphohydrolase | H2O + 1D-myo-inositol 3-phosphate(2-) ⇌ myo-inositol + phosphate | intracellular | 3.1.3.25 | LBUCD034_0786 | -
1D-myo-Inositol 4-phosphate phosphohydrolase | H2O + 1D-myo-inositol 4-phosphate(2-) ⇌ myo-inositol + phosphate | intracellular | 3.1.3.25 | LBUCD034_0786 | -
1D-myo-Inositol 1-phosphate phosphohydrolase | H2O + 1D-myo-inositol 1-phosphate(2-) ⇌ myo-inositol + phosphate | intracellular | 3.1.3.25 | LBUCD034_0786 | -

Genes: LBUCD034_1446, LBUCD034_0786